Reactions with no subsystem in Shewanella oneidensis (part 1 of 4)
Subsystem of Shewanella oneidensis MR-1 SEED model (ModelSEED/ProjectNotebooks), a genome-scale metabolic model of Shewanella oneidensis. It holds 683 reactions and 401 genes.

reaction | equation | compartment | EC | gene rule | PMID
EX_cpd00441_b | (CH3)3N <-> | extracellular | - | - | -
EX_cpd00073_b | Urea <-> | extracellular | - | - | -
EX_cpd00249_b | Uridine <-> | extracellular | - | - | -
EX_cpd03279_b | Deoxyinosine <-> | extracellular | - | - | -
EX_cpd00971_b | Na+ <-> | extracellular | - | - | -
EX_cpd11590_b | met-L-ala-L <-> | extracellular | - | - | -
EX_cpd00268_b | H2S2O3 <-> | extracellular | - | - | -
EX_cpd00322_b | L-Isoleucine <-> | extracellular | - | - | -
EX_cpd00069_b | L-Tyrosine <-> | extracellular | - | - | -
EX_cpd00226_b | HYXN <-> | extracellular | - | - | -
EX_cpd00184_b | Thymidine <-> | extracellular | - | - | -
EX_cpd00654_b | Deoxycytidine <-> | extracellular | - | - | -
EX_cpd00063_b | Ca2+ <-> | extracellular | - | - | -
EX_cpd00423_b | Vitamin B12r <-> | extracellular | - | - | -
EX_cpd00001_b | H2O <-> | extracellular | - | - | -
EX_cpd11586_b | ala-L-glu-L <-> | extracellular | - | - | -
EX_cpd00027_b | D-Glucose <-> | extracellular | - | - | -
EX_cpd00412_b | Deoxyuridine <-> | extracellular | - | - | -
EX_cpd11589_b | gly-asp-L <-> | extracellular | - | - | -
EX_cpd00811_b | (CH3)3NO <-> | extracellular | - | - | -
EX_cpd15603_b | Gly-Cys <-> | extracellular | - | - | -
EX_cpd00106_b | Fumarate <-> | extracellular | - | - | -
EX_cpd03847_b | Myristic acid <-> | extracellular | - | - | -
EX_cpd11588_b | gly-pro-L <-> | extracellular | - | - | -
EX_cpd00159_b | L-Lactate <-> | extracellular | - | - | -
EX_cpd00048_b | Sulfate <-> | extracellular | - | - | -
EX_cpd00036_b | Succinate <-> | extracellular | - | - | -
EX_cpd00367_b | Cytidine <-> | extracellular | - | - | -
EX_cpd00023_b | L-Glutamate <-> | extracellular | - | - | -
EX_cpd15605_b | Gly-Phe <-> | extracellular | - | - | -
EX_cpd00142_b | Acetoacetate <-> | extracellular | - | - | -
EX_cpd00092_b | Uracil <-> | extracellular | - | - | -
EX_cpd03424_b | Vitamin B12 <-> | extracellular | - | - | -
EX_cpd00064_b | Ornithine <-> | extracellular | - | - | -
EX_cpd00156_b | L-Valine <-> | extracellular | - | - | -
EX_cpd00009_b | Phosphate <-> | extracellular | - | - | -
EX_cpd15606_b | Gly-Tyr <-> | extracellular | - | - | -
EX_cpd15378_b | 4-Hydroxy-benzylalcohol <-> | extracellular | - | - | -
EX_cpd00013_b | NH3 <-> | extracellular | - | - | -
EX_cpd00065_b | L-Tryptophan <-> | extracellular | - | - | -
EX_cpd00039_b | L-Lysine <-> | extracellular | - | - | -
EX_cpd01981_b | 5-Methylthio-D-ribose <-> | extracellular | - | - | -
EX_cpd10515_b | Fe2+ <-> | extracellular | - | - | -
EX_cpd00030_b | Mn2+ <-> | extracellular | - | - | -
EX_cpd11591_b | Gly-Met <-> | extracellular | - | - | -
EX_cpd00254_b | Mg <-> | extracellular | - | - | -
EX_cpd00012_b | PPi <-> | extracellular | - | - | -
EX_cpd11582_b | ala-L-Thr-L <-> | extracellular | - | - | -
EX_cpd00054_b | L-Serine <-> | extracellular | - | - | -
EX_cpd01080_b | ocdca <-> | extracellular | - | - | -
EX_cpd00067_b | H+ <-> | extracellular | - | - | -
EX_cpd00034_b | Zn2+ <-> | extracellular | - | - | -
EX_cpd15604_b | Gly-Leu <-> | extracellular | - | - | -
EX_cpd00149_b | Co2+ <-> | extracellular | - | - | -
EX_cpd11580_b | Gly-Gln <-> | extracellular | - | - | -
EX_cpd00107_b | L-Leucine <-> | extracellular | - | - | -
EX_cpd00438_b | Deoxyadenosine <-> | extracellular | - | - | -
EX_cpd00129_b | L-Proline <-> | extracellular | - | - | -
EX_cpd11583_b | Ala-Leu <-> | extracellular | - | - | -
EX_cpd00007_b | O2 <-> | extracellular | - | - | -
EX_cpd00058_b | Cu2+ <-> | extracellular | - | - | -
EX_cpd00214_b | Palmitate <-> | extracellular | - | - | -
EX_cpd01012_b | Cd2+ <-> | extracellular | - | - | -
EX_cpd00211_b | Butyrate <-> | extracellular | - | - | -
EX_cpd11574_b | Molybdate <-> | extracellular | - | - | -
EX_cpd00011_b | CO2 <-> | extracellular | - | - | -
EX_cpd00635_b | Cbl <-> | extracellular | - | - | -
EX_cpd00531_b | Hg2+ <-> | extracellular | - | - | -
EX_cpd11585_b | L-alanylglycine <-> | extracellular | - | - | -
EX_cpd00205_b | K+ <-> | extracellular | - | - | -
EX_cpd11416_b | Biomass <-> | extracellular | - | - | -
EX_cpd11584_b | Ala-His <-> | extracellular | - | - | -
EX_cpd00264_b | Spermidine <-> | extracellular | - | - | -
EX_cpd00099_b | Cl- <-> | extracellular | - | - | -
EX_cpd11593_b | ala-L-asp-L <-> | extracellular | - | - | -
EX_cpd00182_b | Adenosine <-> | extracellular | - | - | -
EX_cpd11592_b | gly-glu-L <-> | extracellular | - | - | -
EX_cpd00277_b | Deoxyguanosine <-> | extracellular | - | - | -
EX_cpd00047_b | Formate <-> | extracellular | - | - | -
EX_cpd11581_b | gly-asn-L <-> | extracellular | - | - | -
EX_cpd10516_b | fe3 <-> | extracellular | - | - | -
EX_cpd00118_b | Putrescine <-> | extracellular | - | - | -
EX_cpd00246_b | Inosine <-> | extracellular | - | - | -
EX_cpd04097_b | Pb <-> | extracellular | - | - | -
EX_cpd01017_b | Cys-Gly <-> | extracellular | - | - | -
EX_cpd11587_b | Ala-Gln <-> | extracellular | - | - | -
Lysophospholipase L2 (2-acylglycerophosphoglycerol, n-C18:1) | H2O + 2-Acyl-sn-glycero-3-phosphoglycerol octadec-11-enoyl <-> H+ + Glycerophosphoglycerol + octadecenoate | cytosol | 3.1.1.5 | peg.4301 | -
Lysophospholipase L2 (2-acylglycerophosphoglycerol, n-C18:0) | H2O + 2-Acyl-sn-glycero-3-phosphoglycerol octadecanoyl <-> H+ + Glycerophosphoglycerol + ocdca_C18H35O2 | cytosol | 3.1.1.5 | peg.4301 | -
Lysophospholipase L1 (2-acylglycerophosphoglycerol, n-C12:0) (periplasm) | H2O + 1-Acyl-sn-glycero-3-phosphoglycerol dodecanoyl <-> H+ + ddca + Glycerophosphoglycerol | cytosol | 3.1.1.5 | peg.4301 | -
Lysophospholipase L1 (2-acylglycerophosphoethanolamine, n-C12:0) (periplasm) | H2O + 1-Acyl-sn-glycero-3-phosphoethanolamine dodecanoyl <-> H+ + Glycerophosphoethanolamine + ddca | cytosol | 3.1.1.5 | peg.4301 | -
Lysophospholipase L2 (2-acylglycerophosphoethanolamine, n-C16:1) | H2O + 2-Acyl-sn-glycero-3-phosphoethanolamine hexadec-9-enoyl <-> H+ + Glycerophosphoethanolamine + hexadecenoate | cytosol | 3.1.1.5 | peg.4301 | -
Lysophospholipase L1 (2-acylglycerophosphoethanolamine, n-C16:1) (periplasm) | H2O + 1-Acyl-sn-glycero-3-phosphoethanolamine hexadec-9-enoyl <-> H+ + Glycerophosphoethanolamine + hexadecenoate | cytosol | 3.1.1.5 | peg.4301 | -
Lysophospholipase L1 (2-acylglycerophosphoethanolamine, n-C18:1) (periplasm) | H2O + L-2-Lysophosphatidylethanolamine <-> H+ + Glycerophosphoethanolamine + octadecenoate | cytosol | 3.1.1.5 | peg.4301 | -
Lysophospholipase L2 (2-acylglycerophosphoethanolamine, n-C18:1) | H2O + 2-Acyl-sn-glycero-3-phosphoethanolamine octadec-11-enoyl <-> H+ + Glycerophosphoethanolamine + octadecenoate | cytosol | 3.1.1.5 | peg.4301 | -
Lysophospholipase L1 (2-acylglycerophosphoethanolamine, n-C14:1) (periplasm) | H2O + 1-Acyl-sn-glycero-3-phosphoethanolamine tetradec-7-enoyl <-> H+ + Glycerophosphoethanolamine + tetradecenoate | cytosol | 3.1.1.5 | peg.4301 | -
Lysophospholipase L2 (2-acylglycerophosphoethanolamine, n-C14:1) | H2O + 2-Acyl-sn-glycero-3-phosphoethanolamine tetradec-7-enoyl <-> H+ + Glycerophosphoethanolamine + tetradecenoate | cytosol | 3.1.1.5 | peg.4301 | -
Lysophospholipase L2 (2-acylglycerophosphoethanolamine, n-C18:0) | H2O + 2-Acyl-sn-glycero-3-phosphoethanolamine (n-C18:0) <-> H+ + Glycerophosphoethanolamine + ocdca_C18H35O2 | cytosol | 3.1.1.5 | peg.4301 | -
Lysophospholipase L1 (2-acylglycerophosphoethanolamine, n-C16:0) (periplasm) | H2O + 1-Acyl-sn-glycero-3-phosphoethanolamine hexadecanoyl <-> H+ + Palmitate + Glycerophosphoethanolamine | cytosol | 3.1.1.5 | peg.4301 | -
Lysophospholipase L1 (2-acylglycerophosphoglycerol, n-C16:0) (periplasm) | H2O + 1-Acyl-sn-glycero-3-phosphoglycerol hexadecanoyl <-> H+ + Palmitate + Glycerophosphoglycerol | cytosol | 3.1.1.5 | peg.4301 | -
Lysophospholipase L2 (2-acylglycerophosphotidate, n-C16:0) | H2O + 2-hexadecanoyl-sn-glycerol 3-phosphate <-> H+ + Glycerol-3-phosphate + Palmitate | cytosol | 3.1.1.5 | peg.4301 | -
Lysophospholipase L1 (2-acylglycerophosphotidate, n-C16:1) (periplasm) | H2O + 1-hexadec-9-enoyl-sn-glycerol 3-phosphate <-> H+ + Glycerol-3-phosphate + hexadecenoate | cytosol | 3.1.1.5 | peg.4301 | -
Lysophospholipase L2 (2-acylglycerophosphotidate, n-C18:1) | H2O + 2-octadec-11-enoyl-sn-glycerol 3-phosphate <-> H+ + Glycerol-3-phosphate + octadecenoate | cytosol | 3.1.1.5 | peg.4301 | -
Phosphatidylglycerol synthase (n-C18:0) | Glycerol-3-phosphate + CDP-1,2-dioctadecanoylglycerol <-> CMP + Phosphatidylglycerophosphate dioctadecanoyl | cytosol | 2.7.8.5 | peg.1700 | -
phosphatidylglycerol phosphate phosphatase (n-C18:0) | H2O + Phosphatidylglycerophosphate dioctadecanoyl -> Phosphate + H+ + Phosphatidylglycerol dioctadecanoyl | cytosol | 3.1.3.27 | peg.3158 | -
Biomass | 40 H2O + 40 ATP + 3.28386e-06 NAD + 2.93376e-06 NADP + 2.84544e-06 CoA + 1.23518e-05 PPi + 2.77639e-06 FAD + 8.83704e-06 Pyridoxal phosphate + 5.4484e-06 S-Adenosyl-L-methionine + 6.28299e-06 AMP + 3.54057e-06 Heme + 3.95257e-05 Mn2+ + 4.92951e-06 GDP + 3.34448e-05 Zn2+ + 4.1806e-06 GTP + 7.10429e-06 GSH + 6.75128e-06 CMP + 2.26449e-05 Sulfate + 4.52899e-06 CTP + 5.13927e-06 TPP + 3.45066e-05 Cu2+ + 5.43478e-05 Ca2+ + 4.90725e-06 Tetrahydrofolate + 5.42123e-06 CDP + 6.21118e-05 Cl- + 2.41546e-05 Putrescine + 6.00528e-06 GMP + 3.6846e-05 Co2+ + 1.37677e-06 Calomide + 4.61553e-06 10-Formyltetrahydrofolate + 5.57414e-05 K+ + 5.78168e-06 Riboflavin + 9.05797e-05 Mg + 1.46886e-05 Spermidine + 4.75692e-06 5-Methyltetrahydrofolate + 2.39418e-06 Siroheme + 6.76407e-05 Bactoprenyl diphosphate + 3.88199e-05 Fe2+ + 3.88199e-05 fe3 + 0.025 DNA + 0.05 mRNA + 0.5 Protein + 6.08939e-06 ACP + 3.09674e-06 2-Demethylmenaquinone 8 + 1.49844e-05 core oligosaccharide lipid A + 3.03619e-06 Menaquinone 8 + 1.67336e-05 phosphatidylethanolamine dioctadecanoyl + 1.60875e-05 Phosphatidylglycerol dioctadecanoyl + 2.99437e-06 Ubiquinone-8 + 3.15338e-05 Peptidoglycan polymer (n subunits) + 1.73853e-05 Diisoheptadecanoylphosphatidylethanolamine + 1.73853e-05 Dianteisoheptadecanoylphosphatidylethanolamine + 1.66889e-05 Diisoheptadecanoylphosphatidylglycerol + 1.66889e-05 Dianteisoheptadecanoylphosphatidylglycerol -> 40 ADP + 40 Phosphate + 40 H+ + 1.37677e-06 Dimethylbenzimidazole + 1.37677e-06 Cobinamide + Biomass + 6.08939e-06 apo-ACP + 3.15338e-05 Peptidoglycan polymer (n-1 subunits) | cytosol | - | BOF | -
Peptidoglycan subunit synthesis | Undecaprenyl-diphospho-N-acetylmuramoyl--N-acetylglucosamine-L-ala-D-glu-meso-2-6-diaminopimeloyl-D-ala-D-ala + Peptidoglycan polymer (n-1 subunits) <-> Bactoprenyl diphosphate + Peptidoglycan polymer (n subunits) | cytosol | - | peg.263 or peg.591 or peg.67 | -
Teichoic acid (unsubstituted) export | Prenol-45n teichoic acid + Peptidoglycan polymer (n-1 subunits) <-> Undecaprenylphosphate + glycerol teichoic acid (n=45), linked, unsubstituted | cytosol | 3.6.3.40 | INITIAL GAP FILLING | -
UDPMurAc(oyl-L-Ala-D-gamma-Glu-L-Lys-D-Ala-D-Ala):undecaprenyl- | Undecaprenylphosphate + UDP-N-acetylmuramoyl-L-alanyl-D-glutamyl-6-carboxy-L-lysyl-D-alanyl- D-alanine <-> UMP + Undecaprenyl-diphospho-N-acetylmuramoyl-L-alanyl-D-glutamyl-meso-2-6-diaminopimeloyl-D-alanyl-D-alanine | cytosol | 2.7.8.13 | peg.3825 | -
dCTP:uridine 5'-phosphotransferase | Uridine + dCTP <-> UMP + dCDP | cytosol | 2.7.1.48 | peg.2372 | -
dGTP:uridine 5'-phosphotransferase | dGTP + Uridine <-> UMP + dGDP | cytosol | 2.7.1.48 | peg.2372 | -
ITP:uridine 5'-phosphotransferase | ITP + Uridine <-> IDP + UMP | cytosol | 2.7.1.48 | peg.2372 | -
ITP:cytidine 5'-phosphotransferase | ITP + Cytidine <-> CMP + IDP | cytosol | 2.7.1.48 | peg.2176 | -
UTP:uridine 5'-phosphotransferase | UTP + Uridine <-> UDP + UMP | cytosol | 2.7.1.48 | peg.2372 | -
dUTP:uridine 5'-phosphotransferase | Uridine + dUTP <-> UMP + dUDP | cytosol | 2.7.1.48 | peg.2372 | -
dATP:uridine 5'-phosphotransferase | dATP + Uridine <-> UMP + dADP | cytosol | 2.7.1.48 | peg.2372 | -
ATP:nucleoside-phosphate phosphotransferase | ATP + UMP <-> ADP + UDP | cytosol | 2.7.4.4 | peg.1498 | -
UDPMurAc(oyl-L-Ala-D-gamma-Glu-L-Lys-D-Ala-D-Ala):undecaprenyl- | Undecaprenylphosphate + UDPMurAc(oyl-L-Ala-D-gamma-Glu-L-Lys-D-Ala-D-Ala) <-> UMP + MurAc(oyl-L-Ala-D-gamma-Glu-L-Lys-D-Ala-D-Ala)-diphospho- undecaprenol | cytosol | 2.7.8.13 | peg.3825 | -
dTTP:uridine 5'-phosphotransferase | Uridine + TTP <-> UMP + dTDP | cytosol | 2.7.1.48 | peg.2372 | -
ATP:uridine 5'-phosphotransferase | ATP + Uridine <-> ADP + UMP | cytosol | 2.7.1.48 | peg.2372 | -
GTP:uridine 5'-phosphotransferase | GTP + Uridine <-> GDP + UMP | cytosol | 2.7.1.48 | peg.2372 | -
UDP-N-acetylglucosamine:undecaprenylphosphate N-acetylglucosamine -1-phosphate transferase | UDP-N-acetylglucosamine + Undecaprenylphosphate <-> UMP + Undecaprenyl diphospho N-acetyl-glucosamine | cytosol | 2.7.8.33 | INITIAL GAP FILLING | -
TECA4S | H2O + 30 UDP-glucose + 30 UDP-N-acetyl-D-galactosamine <-> 30 UDP + 30 UMP + tcam | cytosol | - | INITIAL GAP FILLING | -
UDP-N-acetyl-D-mannosamine:N-acetyl-beta-D- | UDP-N-acetyl-D-mannosamine + Undecaprenyl diphospho N-acetyl-glucosamine <-> UDP + N-Acetyl-beta-D-mannosaminyl-1,4-N-acetyl-D- glucosaminyldiphosphoundecaprenol | cytosol | 2.4.1.187 | INITIAL GAP FILLING | -
CDP-glycerol:poly(glycerophosphate) glycerophosphotransferase | 45 CDPglycerol + N-Acetyl-beta-D-mannosaminyl-1,4-N-acetyl-D- glucosaminyldiphosphoundecaprenol <-> 45 CMP + Prenol-45n teichoic acid | cytosol | 2.7.8.12 | INITIAL GAP FILLING | -
D-alanine-poly(phosphoribitol) ligase | 45 ATP + 45 D-Alanine + Prenol-45n teichoic acid -> 45 PPi + 45 AMP + Prenol-45n teichoic acid-alanine substituted | cytosol | 6.1.1.13 | INITIAL GAP FILLING | -
Teichoic acid (D-alanine substituted) export | Prenol-45n teichoic acid-alanine substituted + Peptidoglycan polymer (n-1 subunits) <-> Undecaprenylphosphate + glycerol teichoic acid (n=45), linked, D-ala substituted | cytosol | 3.6.3.40 | INITIAL GAP FILLING | -
Teichoic acid (glucose substituted) export | Prenol-45n teichoic acid-glucose substituted + Peptidoglycan polymer (n-1 subunits) <-> Undecaprenylphosphate + glycerol teichoic acid (n=45), linked, glucose substituted | cytosol | 3.6.3.40 | INITIAL GAP FILLING | -
Poly(glycerol-phosphate) alpha-glucosyltransferase | 45 UDP-glucose + Prenol-45n teichoic acid <-> 45 UDP + Prenol-45n teichoic acid-glucose substituted | cytosol | 2.4.1.52 | INITIAL GAP FILLING | -
NAD kinase (dTTP) | NAD + TTP <-> NADP + dTDP | cytosol | 2.7.1.23 | peg.1411 | -
dTTP:cytidine 5'-phosphotransferase | TTP + Cytidine <-> CMP + dTDP | cytosol | 2.7.1.48 | peg.2372 | -
rhamnosyltransferase I (LPS core biosynthesis) | dTDP-rhamnose + kdo-phospho-heptosyl-phospho-heptosyl-heptosyl-kdo2-lipidA <-> dTDP + inner core oligosaccharide lipid A | cytosol | - | GAP FILLING | -
glucosyltransferase I (LPS core synthesis) | UDP-glucose + inner core oligosaccharide lipid A <-> UDP + glucosyl-inner core oligosaccharide lipid A | cytosol | 2.4.1.- | GAP FILLING | -
galactosyltransferase I (LPS core synthesis) | UDP-glucose + glucosyl-inner core oligosaccharide lipid A <-> UDP + galactosyl-glucosyl-inner core oligosaccharide lipid A | cytosol | 2.4.1.- | GAP FILLING | -
glucosyltransferase II (LPS core synthesis) | UDP-glucose + galactosyl-glucosyl-inner core oligosaccharide lipid A <-> UDP + glucosyl-galactosyl-glucosyl-inner core oligosaccharide lipid A | cytosol | 2.4.1.- | GAP FILLING | -
glucosyltransferase III (LPS core synthesis) | UDP-glucose + glucosyl-galactosyl-glucosyl-inner core oligosaccharide lipid A <-> UDP + glucosyl-glucosyl-galactosyl-glucosyl-inner core oligosaccharide lipid A | cytosol | 2.4.1.- | GAP FILLING | -
heptosyltransferase IV (LPS core synthesis) | ADP-L-glycero-D-manno-heptose + glucosyl-glucosyl-galactosyl-glucosyl-inner core oligosaccharide lipid A <-> ADP + core oligosaccharide lipid A | cytosol | 2.4.1.56 | GAP FILLING | -
UDP-N-acetylglucosamine-N-acetylmuramyl-(pentapeptide)pyrophosphoryl-undecaprenol N-acetylglucosamine transferase | UDP-N-acetylglucosamine + MurAc(oyl-L-Ala-D-gamma-Glu-L-Lys-D-Ala-D-Ala)-diphospho- undecaprenol <-> UDP + Undecaprenyl-diphospho-N-acetylmuramoyl-(N-acetylglucosamine)-L-alanyl-gamma-D-glutamyl-L-lysyl-D-alanyl-D-alanine | cytosol | 2.4.1.227 | peg.3822 | -
Undecaprenyl-diphospho-N-acetylmuramoyl-(N-acetylglucosamine)- | ATP + NH3 + Undecaprenyl-diphospho-N-acetylmuramoyl-(N-acetylglucosamine)-L-alanyl-gamma-D-glutamyl-L-lysyl-D-alanyl-D-alanine -> ADP + Phosphate + H+ + Undecaprenyl-diphospho-N-acetylmuramoyl-(N-acetylglucosamine)-L-alanyl-D-isoglutaminyl-L-lysyl-D-alanyl-D-alanine | cytosol | 6.3.1.2 | peg.4004 | -
guanylate kinase (GMP:dATP) | dATP + GMP <-> GDP + dADP | cytosol | 2.7.4.8 | peg.339 | -
dATP:cytidine 5'-phosphotransferase | dATP + Cytidine <-> CMP + dADP | cytosol | 2.7.1.48 | peg.2372 | -
ATP:nucleoside-diphosphate phosphatransferase | ATP + dADP <-> ADP + dATP | cytosol | 2.7.4.6 | peg.2064 | -
DNA synthesis | 0.884 dATP + 0.6692 dGTP + 0.6684 dCTP + 0.8807 TTP <-> 3.1023 PPi + DNA | cytosol | - | (peg.1088 and peg.11 and peg.1189 and peg.1511 and peg.1834 and peg.2183 and peg.2367 and peg.2458 and peg.2627 and peg.2629 and peg.2739 and peg.2740 and peg.3539 and peg.3541 and peg.3656 and peg.3735 and peg.438 and peg.8 and peg.9) or (peg.1088 and peg.11 and peg.1189 and peg.1834 and peg.2038 and peg.2183 and peg.2367 and peg.2458 and peg.2627 and peg.2629 and peg.2739 and peg.2740 and peg.3539 and peg.3541 and peg.3656 and peg.3735 and peg.438 and peg.8 and peg.9) | -
dUTP:cytidine 5'-phosphotransferase | dUTP + Cytidine <-> CMP + dUDP | cytosol | 2.7.1.48 | peg.2372 | -
ATP:dTMP phosphotransferase | ATP + dUMP <-> ADP + dUDP | cytosol | 2.7.4.4 | peg.1498 | -
ATP:nucleoside-diphosphate phosphatransferase | ATP + dGDP <-> ADP + dGTP | cytosol | 2.7.4.6 | peg.2064 | -
dGTP:cytidine 5'-phosphotransferase | dGTP + Cytidine <-> CMP + dGDP | cytosol | 2.7.1.48 | peg.2372 | -
dCTP:cytidine 5'-phosphotransferase | dCTP + Cytidine <-> CMP + dCDP | cytosol | 2.7.1.48 | peg.2372 | -
UDP-N-acetylglucosamine-N-acetylmuramyl-(pentapeptide)pyrophosphoryl-undecaprenol N-acetylglucosamine transferase | UDP-N-acetylglucosamine + Undecaprenyl-diphospho-N-acetylmuramoyl-L-alanyl-D-glutamyl-meso-2-6-diaminopimeloyl-D-alanyl-D-alanine <-> UDP + Undecaprenyl-diphospho-N-acetylmuramoyl--N-acetylglucosamine-L-ala-D-glu-meso-2-6-diaminopimeloyl-D-ala-D-ala | cytosol | 2.4.1.227 | peg.3822 | -
Undecaprenyl-diphospho-N-acetylmuramoyl-(N-acetylglucosamine)- | ATP + NH3 + Undecaprenyl-diphospho-N-acetylmuramoyl--N-acetylglucosamine-L-ala-D-glu-meso-2-6-diaminopimeloyl-D-ala-D-ala -> ADP + Phosphate + H+ + Undecaprenyl-diphospho-N-acetylmuramoyl-(N-acetylglucosamine)-L-alanyl-D-glutaminyl-meso-2,6-diaminopimeloyl-D-alanyl-D-alanine | cytosol | 6.3.1.2 | peg.4004 | -
Lysophospholipase L1 (2-acylglycerophosphotidate, n-C18:0) (periplasm) | H2O + 1-octadecanoyl-sn-glycerol 3-phosphate <-> H+ + Glycerol-3-phosphate + ocdca_C18H35O2 | cytosol | 3.1.1.5 | peg.4301 | -
glycerol-3-phosphate acyltransferase (C14:0) | Glycerol-3-phosphate + Myristoyl-ACP -> ACP + 1-tetradecanoyl-sn-glycerol 3-phosphate | cytosol | 2.3.1.15 | (peg.1193 and peg.2528) or peg.4176 | -
2-methylpropionyl-CoA:[acyl-carrier-protein] transferase | Isobutyryl-CoA + ACP <-> CoA + isobutyryl-ACP | cytosol | 2.3.1.0 | peg.2526 | -
2-methylpropionyl-ACP:malonyl-[acyl-carrier-protein] C-acyltransferase (decarboxylating) | H+ + Malonyl-acyl-carrierprotein- + isobutyryl-ACP -> CO2 + ACP + 4-methyl-3-oxo-pentanoyl-ACP | cytosol | 2.3.1.0 | peg.2523 and peg.2527 | -
3-methylbutanoyl-CoA:[acyl-carrier-protein] transferase | Isovaleryl-CoA + ACP <-> CoA + isovaleryl-ACP | cytosol | 2.3.1.0 | peg.2526 | -
3-methylbutanoyl-ACP:malonyl-[acyl-carrier-protein] C-acyltransferase (decarboxylating) | H+ + Malonyl-acyl-carrierprotein- + isovaleryl-ACP -> CO2 + ACP + 5-methyl-3-oxo-hexanoyl-ACP | cytosol | 2.3.1.0 | peg.2523 and peg.2527 | -
14-methyl-pentadecanoyl-ACP:[acyl-carrier-protein] transferase | CoA + 14-methyl-pentadecanoyl-ACP <-> fa6coa + ACP | cytosol | 2.3.1.0 | peg.2526 | -
isohexadecanoyl-1-acylglycerol-3-phosphate O-acyltransferase | fa6coa + 1-isohexadecanoyl-sn-glycerol 3-phosphate -> CoA + 1,2-diisohexadecanoyl-sn-glycerol 3-phosphate | cytosol | 2.3.1.51 | peg.534 | -
isohexadecanoyl-phosphatidate cytidylyltransferase | CTP + 1,2-diisohexadecanoyl-sn-glycerol 3-phosphate <-> PPi + CDP-1,2-diisohexadecanoylglycerol | cytosol | 2.7.7.41 | peg.1501 | -
isohexadecanoyl-CDPdiacylglycerol:sn-glycerol-3-phosphate 3-phosphatidyltransferase | Glycerol-3-phosphate + CDP-1,2-diisohexadecanoylglycerol <-> CMP + Diisohexadecanoylphosphatidylglycerophosphate | cytosol | 2.7.8.5 | peg.1700 | -
isohexadecanoyl-Phosphatidylglycerophosphate phosphohydrolase | H2O + Diisohexadecanoylphosphatidylglycerophosphate -> Phosphate + H+ + Diisohexadecanoylphosphatidylglycerol | cytosol | 3.1.3.27 | peg.3158 | -
isohexadecanoyl-CDPdiacylglycerol-serine O-phosphatidyltransferase | L-Serine + CDP-1,2-diisohexadecanoylglycerol -> CMP + H+ + Diisohexadecanoylphosphatidylserine | cytosol | 2.7.8.8 | peg.3259 | -
isohexadecanoyl-phosphatidylserine decarboxylase | 2 H+ + Diisohexadecanoylphosphatidylserine <-> CO2 + Diisohexadecanoylphosphatidylethanolamine | cytosol | 4.1.1.65 | peg.554 | -
isohexadecanoyl-Diacylglycerol kinase | ATP + 1,2-Diisohexadecanoyl-sn-glycerol <-> ADP + 1,2-diisohexadecanoyl-sn-glycerol 3-phosphate | cytosol | 2.7.1.107 | peg.2003 | -
isohexadecanoyl-glycerol-3-phosphate O-acyltransferase | Glycerol-3-phosphate + fa6coa -> CoA + 1-isohexadecanoyl-sn-glycerol 3-phosphate | cytosol | 2.3.1.15 | (peg.1193 and peg.2528) or peg.4176 | -
12-methyl-tridecanoyl-ACP:[acyl-carrier-protein] transferase | CoA + 12-methyl-tridecanoyl-ACP <-> fa1coa + ACP | cytosol | 2.3.1.0 | peg.2526 | -
isotetradecanoyl-glycerol-3-phosphate O-acyltransferase | Glycerol-3-phosphate + fa1coa -> CoA + 1-isotetradecanoyl-sn-glycerol 3-phosphate | cytosol | 2.3.1.15 | (peg.1193 and peg.2528) or peg.4176 | -
isotetradecanoyl-1-acylglycerol-3-phosphate O-acyltransferase | fa1coa + 1-isotetradecanoyl-sn-glycerol 3-phosphate -> CoA + 1,2-diisotetradecanoyl-sn-glycerol 3-phosphate | cytosol | 2.3.1.51 | peg.534 | -
isotetradecanoyl-Diacylglycerol kinase | ATP + 1,2-Diisotetradecanoyl-sn-glycerol <-> ADP + 1,2-diisotetradecanoyl-sn-glycerol 3-phosphate | cytosol | 2.7.1.107 | peg.2003 | -
isotetradecanoyl-phosphatidate cytidylyltransferase | CTP + 1,2-diisotetradecanoyl-sn-glycerol 3-phosphate <-> PPi + CDP-1,2-diisotetradecanoylglycerol | cytosol | 2.7.7.41 | peg.1501 | -
isotetradecanoyl-CDPdiacylglycerol:sn-glycerol-3-phosphate 3-phosphatidyltransferase | Glycerol-3-phosphate + CDP-1,2-diisotetradecanoylglycerol <-> CMP + Diisotetradecanoylphosphatidylglycerophosphate | cytosol | 2.7.8.5 | peg.1700 | -
isotetradecanoyl-Phosphatidylglycerophosphate phosphohydrolase | H2O + Diisotetradecanoylphosphatidylglycerophosphate -> Phosphate + H+ + Diisotetradecanoylphosphatidylglycerol | cytosol | 3.1.3.27 | peg.3158 | -
isotetradecanoyl-CDPdiacylglycerol-serine O-phosphatidyltransferase | L-Serine + CDP-1,2-diisotetradecanoylglycerol -> CMP + H+ + Diisotetradecanoylphosphatidylserine | cytosol | 2.7.8.8 | peg.3259 | -
isotetradecanoyl-phosphatidylserine decarboxylase | 2 H+ + Diisotetradecanoylphosphatidylserine <-> CO2 + Diisotetradecanoylphosphatidylethanolamine | cytosol | 4.1.1.65 | peg.554 | -
hexadecanoyl-ACP:[acyl-carrier-protein] transferase | CoA + hexadecanoyl-acp <-> Palmitoyl-CoA + ACP | cytosol | 2.3.1.2 | peg.2526 | -
palmitoyl-glycerol-3-phosphate O-acyltransferase | Glycerol-3-phosphate + Palmitoyl-CoA -> CoA + 1-hexadecanoyl-sn-glycerol 3-phosphate | cytosol | 2.3.1.15 | (peg.1193 and peg.2528) or peg.4176 | -
Lysophospholipase L1 (2-acylglycerophosphotidate, n-C16:0) (periplasm) | H2O + 1-hexadecanoyl-sn-glycerol 3-phosphate <-> H+ + Glycerol-3-phosphate + Palmitate | cytosol | 3.1.1.5 | peg.4301 | -
Lysophospholipase L2 (2-acylglycerophosphotidate, n-C14:0) | H2O + 2-tetradecanoyl-sn-glycerol 3-phosphate <-> H+ + Glycerol-3-phosphate + Myristic acid | cytosol | 3.1.1.5 | peg.4301 | -
isoheptadecanoyl-CDPdiacylglycerol:sn-glycerol-3-phosphate 3-phosphatidyltransferase | Glycerol-3-phosphate + CDP-1,2-diisoheptadecanoylglycerol <-> CMP + Diisoheptadecanoylphosphatidylglycerophosphate | cytosol | 2.7.8.5 | peg.1700 | -
isoheptadecanoyl-Phosphatidylglycerophosphate phosphohydrolase | H2O + Diisoheptadecanoylphosphatidylglycerophosphate -> Phosphate + H+ + Diisoheptadecanoylphosphatidylglycerol | cytosol | 3.1.3.27 | peg.3158 | -
isopentadecanoyl-glycerol-3-phosphate O-acyltransferase | Glycerol-3-phosphate + fa3coa -> CoA + 1-isopentadecanoyl-sn-glycerol 3-phosphate | cytosol | 2.3.1.15 | (peg.1193 and peg.2528) or peg.4176 | -
isopentadecanoyl-1-acylglycerol-3-phosphate O-acyltransferase | fa3coa + 1-isopentadecanoyl-sn-glycerol 3-phosphate -> CoA + 1,2-diisopentadecanoyl-sn-glycerol 3-phosphate | cytosol | 2.3.1.51 | peg.534 | -
isopentadecanoyl-phosphatidate cytidylyltransferase | CTP + 1,2-diisopentadecanoyl-sn-glycerol 3-phosphate <-> PPi + CDP-1,2-diisopentadecanoylglycerol | cytosol | 2.7.7.41 | peg.1501 | -
isopentadecanoyl-CDPdiacylglycerol:sn-glycerol-3-phosphate 3-phosphatidyltransferase | Glycerol-3-phosphate + CDP-1,2-diisopentadecanoylglycerol <-> CMP + Diisopentadecanoylphosphatidylglycerophosphate | cytosol | 2.7.8.5 | peg.1700 | -
isopentadecanoyl-Phosphatidylglycerophosphate phosphohydrolase | H2O + Diisopentadecanoylphosphatidylglycerophosphate -> Phosphate + H+ + Diisopentadecanoylphosphatidylglycerol | cytosol | 3.1.3.27 | peg.3158 | -
isopentadecanoyl-CDPdiacylglycerol-serine O-phosphatidyltransferase | L-Serine + CDP-1,2-diisopentadecanoylglycerol -> CMP + H+ + Diisopentadecanoylphosphatidylserine | cytosol | 2.7.8.8 | peg.3259 | -
isopentadecanoyl-phosphatidylserine decarboxylase | 2 H+ + Diisopentadecanoylphosphatidylserine <-> CO2 + Diisopentadecanoylphosphatidylethanolamine | cytosol | 4.1.1.65 | peg.554 | -
isopentadecanoyl-Diacylglycerol kinase | ATP + 1,2-Diisopentadecanoyl-sn-glycerol <-> ADP + 1,2-diisopentadecanoyl-sn-glycerol 3-phosphate | cytosol | 2.7.1.107 | peg.2003 | -
glycerol-3-phosphate dehydrogenase (ubiquinone-8) | Glycerol-3-phosphate + Ubiquinone-8 -> Glycerone-phosphate + Ubiquinol-8 | cytosol | 1.1.99.5 | peg.913 | -
D-Fructose 1-phosphate D-glyceraldehyde-3-phosphate-lyase | D-fructose-1-phosphate <-> Glycerone-phosphate + D-Glyceraldehyde | cytosol | 4.1.2.13 | peg.870 | -
Glycerone phosphate phosphohydrolase (alkaline optimum) | H2O + Glycerone-phosphate -> Phosphate + H+ + Glycerone | cytosol | 3.1.3.1 | peg.2071 or peg.688 or peg.772 | -
Phosphatidylglycerol synthase (n-C12:0) | Glycerol-3-phosphate + CDP-1,2-didodecanoylglycerol <-> CMP + Phosphatidylglycerophosphate didodecanoyl | cytosol | 2.7.8.5 | peg.1700 | -
phosphatidylglycerol phosphate phosphatase (n-C14:0) | H2O + Phosphatidylglycerophosphate didodecanoyl -> Phosphate + H+ + Phosphatidylglycerol didodecanoyl | cytosol | 3.1.3.27 | peg.3158 | -
anteisoheptadecanoyl-glycerol-3-phosphate O-acyltransferase | Glycerol-3-phosphate + fa12coa -> CoA + 1-anteisoheptadecanoyl-sn-glycerol 3-phosphate | cytosol | 2.3.1.15 | (peg.1193 and peg.2528) or peg.4176 | -
anteisoheptadecanoyl-1-acylglycerol-3-phosphate O-acyltransferase | fa12coa + 1-anteisoheptadecanoyl-sn-glycerol 3-phosphate -> CoA + 1,2-dianteisoheptadecanoyl-sn-glycerol 3-phosphate | cytosol | 2.3.1.51 | peg.534 | -
anteisoheptadecanoyl-phosphatidate cytidylyltransferase | CTP + 1,2-dianteisoheptadecanoyl-sn-glycerol 3-phosphate <-> PPi + CDP-1,2-dianteisoheptadecanoylglycerol | cytosol | 2.7.7.41 | peg.1501 | -
anteisoheptadecanoyl-CDPdiacylglycerol-serine O-phosphatidyltransferase | L-Serine + CDP-1,2-dianteisoheptadecanoylglycerol -> CMP + H+ + Dianteisoheptadecanoylphosphatidylserine | cytosol | 2.7.8.8 | peg.3259 | -
anteisoheptadecanoyl-phosphatidylserine decarboxylase | 2 H+ + Dianteisoheptadecanoylphosphatidylserine <-> CO2 + Dianteisoheptadecanoylphosphatidylethanolamine | cytosol | 4.1.1.65 | peg.554 | -
anteisoheptadecanoyl-CDPdiacylglycerol:sn-glycerol-3-phosphate 3-phosphatidyltransferase | Glycerol-3-phosphate + CDP-1,2-dianteisoheptadecanoylglycerol <-> CMP + Dianteisoheptadecanoylphosphatidylglycerophosphate | cytosol | 2.7.8.5 | peg.1700 | -
anteisoheptadecanoyl-Phosphatidylglycerophosphate phosphohydrolase | H2O + Dianteisoheptadecanoylphosphatidylglycerophosphate -> Phosphate + H+ + Dianteisoheptadecanoylphosphatidylglycerol | cytosol | 3.1.3.27 | peg.3158 | -
anteisoheptadecanoyl-Diacylglycerol kinase | ATP + 1,2-Dianteisoheptadecanoyl-sn-glycerol <-> ADP + 1,2-dianteisoheptadecanoyl-sn-glycerol 3-phosphate | cytosol | 2.7.1.107 | peg.2003 | -
Lysophospholipase L1 (2-acylglycerophosphotidate, n-C12:0) (periplasm) | H2O + 1-dodecanoyl-sn-glycerol 3-phosphate <-> H+ + Glycerol-3-phosphate + ddca | cytosol | 3.1.1.5 | peg.4301 | -
Lysophospholipase L2 (2-acylglycerophosphotidate, n-C18:0) | H2O + 2-octadecanoyl-sn-glycerol 3-phosphate <-> H+ + Glycerol-3-phosphate + ocdca | cytosol | 3.1.1.5 | peg.4301 | -
myristoyl-glycerol-3-phosphate O-acyltransferase | Glycerol-3-phosphate + Myristoyl-CoA -> CoA + 1-tetradecanoyl-sn-glycerol 3-phosphate | cytosol | 2.3.1.15 | (peg.1193 and peg.2528) or peg.4176 | -
myristoyl-1-acylglycerol-3-phosphate O-acyltransferase | Myristoyl-CoA + 1-tetradecanoyl-sn-glycerol 3-phosphate -> CoA + 1,2-ditetradecanoyl-sn-glycerol 3-phosphate | cytosol | 2.3.1.51 | peg.534 | -